GintestinalisAssemblageAWB (maureencarey/paradigm): Cell Envelope Biosynthesis
Organism: an organism or community that the file does not name
54 reactions and 8 genes.
The model file names no subsystems; reactions are grouped by the subsystem or pathway that their identifiers have in BiGG, VMH, KEGG or MetaCyc, so a group may be only a fragment of its pathway.

- 3-Oxododecanoyl-[acyl-carrier protein] + H+ + NADPH => (R)-3-Hydroxydodecanoyl-[acyl-carrier protein] + NADP+ in the cytosol. 3-oxoacyl-[acyl-carrier-protein] reductase (n-C12:0) (EC 2.3.1.85, 2.3.1.-, 2.3.1.86, 1.1.1.100), encoded by GL50803_14626-t26_1-p1.
- (R)-3-Hydroxydodecanoyl-[acyl-carrier protein] => H2O + Trans-Dodec-2-enoyl-[acyl-carrier protein] in the cytosol. 3-hydroxyacyl-[acyl-carrier-protein] dehydratase (n-C12:0) (EC 2.3.1.85, 2.3.1.86, 4.2.1.61, 2.3.1.-, 4.2.1.59, 4.2.1.58, 4.2.1.60), no gene assigned.
- H+ + NADH + Trans-Dodec-2-enoyl-[acyl-carrier protein] => Dodecanoyl-ACP (n-C12:0ACP) + NAD+ in the cytosol. Enoyl-[acyl-carrier-protein] reductase (NADH) (n-C12:0) (EC 2.3.1.-), no gene assigned.
- H+ + NADPH + Trans-Dodec-2-enoyl-[acyl-carrier protein] => Dodecanoyl-ACP (n-C12:0ACP) + NADP+ in the cytosol. Enoyl-[acyl-carrier-protein] reductase (NADPH) (n-C12:0) (EC 2.3.1.86), no gene assigned.
- 3-oxo-cis-myristol-7-eoyl-[acyl-carrier protein] + H+ + NADPH => (R)-3-hydroxy-cis-myristol-7-eoyl-[acyl-carrier protein] + NADP+ in the cytosol. 3-oxoacyl-[acyl-carrier-protein] reductase (n-C14:1) (EC 1.1.1.100), encoded by GL50803_14626-t26_1-p1.
- 3-oxo-cis-palm-9-eoyl-[acyl-carrier protein] + H+ + NADPH => (R)-3-hydroxy-cis-palm-9-eoyl-[acyl-carrier protein] + NADP+ in the cytosol. 3-oxoacyl-[acyl-carrier-protein] reductase (n-C16:1) (EC 1.1.1.100), encoded by GL50803_14626-t26_1-p1.
- Acetyl-CoA + D-Glucosamine 1-phosphate => N-Acetyl-D-glucosamine 1-phosphate + CoA + H+ in the cytosol. Glucosamine-1-phosphate N-acetyltransferase (EC 2.3.1.4, 2.3.1.157), encoded by GL50803_16598-t26_1-p1.
- N-Acetyl-D-glucosamine 1-phosphate + H+ + UTP => Diphosphate + UDP-N-acetyl-D-glucosamine in the cytosol. UDP-N-acetylglucosamine diphosphorylase (EC 2.7.7.23), encoded by GL50803_16598-t26_1-p1.
- UDP-N-acetyl-D-glucosamine + Undecaprenyl phosphate => UMP + Undecaprenyl diphospho N-acetyl-glucosamine in the cytosol. UDP-N-acetylglucosamine:undecaprenylphosphate N-acetylglucosamine -1-phosphate transferase, encoded by GL50803_10450-t26_1-p1.
- GDP + H+ + D-Mannose 1-phosphate => GDP-D-mannose + Phosphate in the cytosol. Mannose-1-phosphate guanylyltransferase (GDP) (EC 2.7.7.22), encoded by GL50803_16598-t26_1-p1.
- 3-Oxotetradecanoyl-[acyl-carrier protein] + H+ + NADPH => (R)-3-Hydroxytetradecanoyl-[acyl-carrier protein] + NADP+ in the cytosol. 3-oxoacyl-[acyl-carrier-protein] reductase (n-C14:0) (EC 2.3.1.85, 2.3.1.-, 2.3.1.86, 1.1.1.100), encoded by GL50803_14626-t26_1-p1.
- (R)-3-Hydroxytetradecanoyl-[acyl-carrier protein] => H2O + Trans-Tetradec-2-enoyl-[acyl-carrier protein] in the cytosol. 3-hydroxyacyl-[acyl-carrier-protein] dehydratase (n-C14:0) (EC 2.3.1.85, 2.3.1.86, 4.2.1.61, 2.3.1.-, 4.2.1.59), no gene assigned.
- H+ + NADH + Trans-Tetradec-2-enoyl-[acyl-carrier protein] => Myristoyl-ACP (n-C14:0ACP) + NAD+ in the cytosol. Enoyl-[acyl-carrier-protein] reductase (NADH) (n-C14:0) (EC 2.3.1.-), no gene assigned.
- H+ + NADPH + Trans-Tetradec-2-enoyl-[acyl-carrier protein] => Myristoyl-ACP (n-C14:0ACP) + NADP+ in the cytosol. Enoyl-[acyl-carrier-protein] reductase (NADPH) (n-C14:0) (EC 2.3.1.86), no gene assigned.
- 3-Oxooctanoyl-[acyl-carrier protein] + H+ + NADPH => (R)-3-Hydroxyoctanoyl-[acyl-carrier protein] + NADP+ in the cytosol. 3-oxoacyl-[acyl-carrier-protein] reductase (n-C8:0) (EC 2.3.1.85, 2.3.1.-, 2.3.1.86, 1.1.1.100), encoded by GL50803_14626-t26_1-p1.
- (R)-3-Hydroxyoctanoyl-[acyl-carrier protein] => H2O + Trans-Oct-2-enoyl-[acyl-carrier protein] in the cytosol. 3-hydroxyacyl-[acyl-carrier-protein] dehydratase (n-C8:0) (EC 2.3.1.85, 2.3.1.86, 4.2.1.61, 2.3.1.-, 4.2.1.59, 4.2.1.58), no gene assigned.
- H+ + NADH + Trans-Oct-2-enoyl-[acyl-carrier protein] => NAD+ + Octanoyl-ACP (n-C8:0ACP) in the cytosol. Enoyl-[acyl-carrier-protein] reductase (NADH) (n-C8:0) (EC 2.3.1.-), no gene assigned.
- H+ + NADPH + Trans-Oct-2-enoyl-[acyl-carrier protein] => NADP+ + Octanoyl-ACP (n-C8:0ACP) in the cytosol. Enoyl-[acyl-carrier-protein] reductase (NADPH) (n-C8:0) (EC 2.3.1.86), no gene assigned.
- D-Glucose 1-phosphate + H+ + UTP => Diphosphate + UDPglucose in the cytosol. UTP-glucose-1-phosphate uridylyltransferase (irreversible) (EC 2.7.7.64, 2.7.7.9), encoded by GL50803_16598-t26_1-p1 or GL50803_29307-t26_1-p1.
- 3-oxo-cis-dodec-5-enoyl-[acyl-carrier protein] + H+ + NADPH => (R)-3-hydroxy-cis-dodec-5-enoyl-[acyl-carrier protein] + NADP+ in the cytosol. 3-oxoacyl-[acyl-carrier-protein] reductase (n-C12:1) (EC 1.1.1.100), encoded by GL50803_14626-t26_1-p1.
- 3-Oxohexadecanoyl-[acyl-carrier protein] + H+ + NADPH => R-3-hydroxypalmitoyl-[acyl-carrier protein] + NADP+ in the cytosol. 3-oxoacyl-[acyl-carrier-protein] reductase (n-C16:0) (EC 2.3.1.85, 2.3.1.-, 2.3.1.86, 1.1.1.100), encoded by GL50803_14626-t26_1-p1.
- R-3-hydroxypalmitoyl-[acyl-carrier protein] => H2O + Trans-Hexadec-2-enoyl-[acyl-carrier protein] in the cytosol. 3-hydroxyacyl-[acyl-carrier-protein] dehydratase (n-C16:0) (EC 2.3.1.85, 2.3.1.86, 4.2.1.61, 2.3.1.-, 4.2.1.59), no gene assigned.
- H+ + NADH + Trans-Hexadec-2-enoyl-[acyl-carrier protein] => NAD+ + Palmitoyl-ACP (n-C16:0ACP) in the cytosol. Enoyl-[acyl-carrier-protein] reductase (NADH) (n-C16:0) (EC 1.3.1.9), no gene assigned.
- H2O + Palmitoyl-ACP (n-C16:0ACP) => Acyl carrier protein + H+ + Hexadecanoate (n-C16:0) in the cytosol. Fatty-acyl-ACP hydrolase (EC 3.1.2.14), no gene assigned.
- Acyl carrier protein + ATP + Octadecenoate (n-C18:1) => AMP + Cis-octadec-11-enoyl-[acyl-carrier protein] (n-C18:1) + Diphosphate in the cytosol. Acyl-[acyl-carrier-protein] synthetase  (n-C18:1), encoded by GL50803_113892-t26_1-p1 or GL50803_21118-t26_1-p1 or GL50803_9062-t26_1-p1.
- Acyl carrier protein + ATP + Octadecanoate (n-C18:0) => AMP + Octadecanoyl-ACP (n-C18:0ACP) + Diphosphate in the cytosol. Acyl-[acyl-carrier-protein] synthetase  (n-C18:0) (EC 6.2.1.20), encoded by GL50803_113892-t26_1-p1 or GL50803_21118-t26_1-p1 or GL50803_9062-t26_1-p1.
- Acyl carrier protein + ATP + Octanoate (n-C8:0) => AMP + Octanoyl-ACP (n-C8:0ACP) + Diphosphate in the cytosol. Acyl-[acyl-carrier-protein] synthetase  (n-C8:0) (EC 6.2.1.), encoded by GL50803_113892-t26_1-p1 or GL50803_21118-t26_1-p1 or GL50803_9062-t26_1-p1.
- Acyl carrier protein + ATP + Tetradecanoate (n-C14:0) => AMP + Myristoyl-ACP (n-C14:0ACP) + Diphosphate in the cytosol. Acyl-[acyl-carrier-protein] synthetase (n-C14:0) (EC 6.2.1.20), encoded by GL50803_113892-t26_1-p1 or GL50803_21118-t26_1-p1 or GL50803_9062-t26_1-p1.
- Acyl carrier protein + ATP + Hexadecanoate (n-C16:0) => AMP + Palmitoyl-ACP (n-C16:0ACP) + Diphosphate in the cytosol. Acyl-[acyl-carrier-protein] synthetase  (n-C16:0) (EC 6.2.1.20), encoded by GL50803_113892-t26_1-p1 or GL50803_21118-t26_1-p1 or GL50803_9062-t26_1-p1.
- Acyl carrier protein + ATP + Hexadecenoate (n-C16:1) => AMP + Cis-hexadec-9-enoyl-[acyl-carrier protein] (n-C16:1) + Diphosphate in the cytosol. Acyl-[acyl-carrier-protein] synthetase  (n-C16:1), encoded by GL50803_113892-t26_1-p1 or GL50803_21118-t26_1-p1 or GL50803_9062-t26_1-p1.
- H+ + Cis-hexadec-9-enoyl-[acyl-carrier protein] (n-C16:1) + Malonyl-[acyl-carrier protein] => 3-oxo-cis-vacc-11-enoyl-[acyl-carrier protein] + Acyl carrier protein + CO2 in the cytosol. 3-oxoacyl-[acyl-carrier-protein] synthase (n-C18:1) (EC 2.3.1.179), no gene assigned.
- 3-oxo-cis-vacc-11-enoyl-[acyl-carrier protein] + H+ + NADPH => (R)-3-hydroxy-cis-vacc-11-enoyl-[acyl-carrier protein] + NADP+ in the cytosol. 3-oxoacyl-[acyl-carrier-protein] reductase (n-C18:1) (EC 1.1.1.100), encoded by GL50803_14626-t26_1-p1.
- (R)-3-hydroxy-cis-vacc-11-enoyl-[acyl-carrier protein] => H2O + Trans-3-cis-11-vacceoyl-[acyl-carrier protein] in the cytosol. 3-hydroxyacyl-[acyl-carrier-protein] dehydratase (n-C18:1) (EC 4.2.1.61), no gene assigned.
- H+ + NADH + Trans-3-cis-11-vacceoyl-[acyl-carrier protein] => NAD+ + Cis-octadec-11-enoyl-[acyl-carrier protein] (n-C18:1) in the cytosol. Enoyl-[acyl-carrier-protein] reductase (NADH) (n-C18:1) (EC 1.3.1.9), no gene assigned.
- H+ + NADPH + Trans-3-cis-11-vacceoyl-[acyl-carrier protein] => NADP+ + Cis-octadec-11-enoyl-[acyl-carrier protein] (n-C18:1) in the cytosol. Enoyl-[acyl-carrier-protein] reductase (NADPH) (n-C18:1) (EC 1.3.1.10), no gene assigned.
- Acyl carrier protein + ATP + Dodecanoate (n-C12:0) => AMP + Dodecanoyl-ACP (n-C12:0ACP) + Diphosphate in the cytosol. Acyl-[acyl-carrier-protein] synthetase  (n-C12:0) (EC 6.2.1.), encoded by GL50803_113892-t26_1-p1 or GL50803_21118-t26_1-p1 or GL50803_9062-t26_1-p1.
- Acyl carrier protein + ATP + Tetradecenoate (n-C14:1) => AMP + Diphosphate + Cis-tetradec-7-enoyl-[acyl-carrier protein] (n-C14:1) in the cytosol. Acyl-[acyl-carrier-protein] synthetase  (n-C14:1) (EC 6.2.1.20), encoded by GL50803_113892-t26_1-p1 or GL50803_21118-t26_1-p1 or GL50803_9062-t26_1-p1.
- Acyl carrier protein + ATP + Decanoate (n-C10:0) => AMP + Decanoyl-ACP (n-C10:0ACP) + Diphosphate in the cytosol. Acyl-[acyl-carrier-protein] synthetase  (n-C10:0) (EC 6.2.1.20), encoded by GL50803_113892-t26_1-p1 or GL50803_21118-t26_1-p1 or GL50803_9062-t26_1-p1.
- H+ + NADPH + Trans-Hexadec-2-enoyl-[acyl-carrier protein] => NADP+ + Palmitoyl-ACP (n-C16:0ACP) in the cytosol. Enoyl-[acyl-carrier-protein] reductase (NADPH) (n-C16:0) (EC 1.3.1.10), no gene assigned.
- 3-Oxooctadecanoyl-[acyl-carrier protein] + H+ + NADPH => (R)-3-Hydroxyoctadecanoyl-[acyl-carrier protein] + NADP+ in the cytosol. 3-oxoacyl-[acyl-carrier-protein] reductase (n-C18:0) (EC 1.1.1.100), encoded by GL50803_14626-t26_1-p1.
- (R)-3-Hydroxyoctadecanoyl-[acyl-carrier protein] => H2O + Trans-octadec-2-enoyl-[acyl-carrier protein] in the cytosol. 3-hydroxyacyl-[acyl-carrier-protein] dehydratase (n-C18:0) (EC 2.3.1.-, 4.2.1.61, 4.2.1.-), no gene assigned.
- H+ + NADH + Trans-octadec-2-enoyl-[acyl-carrier protein] => NAD+ + Octadecanoyl-ACP (n-C18:0ACP) in the cytosol. Enoyl-[acyl-carrier-protein] reductase (NADH) (n-C18:0) (EC 1.3.1.9), no gene assigned.
- D-Glucosamine 1-phosphate => D-Glucosamine 6-phosphate in the cytosol. Phosphoglucosamine mutase (EC 5.4.2.10), encoded by GL50803_16069-t26_1-p1.
- 3-Oxodecanoyl-[acyl-carrier protein] + H+ + NADPH => (R)-3-Hydroxydecanoyl-[acyl-carrier protein] + NADP+ in the cytosol. 3-oxoacyl-[acyl-carrier-protein] reductase (n-C10:0) (EC 2.3.1.85, 2.3.1.-, 2.3.1.86, 1.1.1.100), encoded by GL50803_14626-t26_1-p1.
- (R)-3-Hydroxydecanoyl-[acyl-carrier protein] => H2O + Trans-Dec-2-enoyl-[acyl-carrier protein] in the cytosol. 3-hydroxyacyl-[acyl-carrier-protein] dehydratase (n-C10:0) (EC 2.3.1.85, 2.3.1.86, 4.2.1.61, 2.3.1.-, 4.2.1.59, 4.2.1.58, 4.2.1.60), no gene assigned.
- H+ + NADH + Trans-Dec-2-enoyl-[acyl-carrier protein] => Decanoyl-ACP (n-C10:0ACP) + NAD+ in the cytosol. Enoyl-[acyl-carrier-protein] reductase (NADH) (n-C10:0) (EC 2.3.1.-), no gene assigned.
- H+ + NADPH + Trans-Dec-2-enoyl-[acyl-carrier protein] => Decanoyl-ACP (n-C10:0ACP) + NADP+ in the cytosol. Enoyl-[acyl-carrier-protein] reductase (NADPH) (n-C10:0) (EC 2.3.1.86), no gene assigned.
- Acetoacetyl-ACP + H+ + NADPH => (3R)-3-Hydroxyacyl-[acyl-carrier protein] + NADP+ in the cytosol. 3-oxoacyl-[acyl-carrier-protein] reductase (n-C4:0) (EC 1.1.1.100), encoded by GL50803_14626-t26_1-p1.
- 3-Oxohexanoyl-[acyl-carrier protein] + H+ + NADPH => (R)-3-Hydroxyhexanoyl-[acyl-carrier protein] + NADP+ in the cytosol. 3-oxoacyl-[acyl-carrier-protein] reductase (n-C6:0) (EC 2.3.1.85, 2.3.1.-, 2.3.1.86, 1.1.1.100), encoded by GL50803_14626-t26_1-p1.
- (R)-3-Hydroxyhexanoyl-[acyl-carrier protein] => H2O + Trans-Hex-2-enoyl-[acyl-carrier protein] in the cytosol. 3-hydroxyacyl-[acyl-carrier-protein] dehydratase (n-C6:0) (EC 2.3.1.85, 2.3.1.86, 2.3.1.-, 4.2.1.59, 4.2.1.58), no gene assigned.
- H+ + NADPH + Trans-Hex-2-enoyl-[acyl-carrier protein] => Hexanoyl-ACP (n-C6:0ACP) + NADP+ in the cytosol. Enoyl-[acyl-carrier-protein] reductase (NADPH) (n-C6:0) (EC 2.3.1.86), no gene assigned.
- H+ + NADH + Trans-Hex-2-enoyl-[acyl-carrier protein] => Hexanoyl-ACP (n-C6:0ACP) + NAD+ in the cytosol. Enoyl-[acyl-carrier-protein] reductase (NADH) (n-C6:0) (EC 2.3.1.-), no gene assigned.
- But-2-enoyl-[acyl-carrier protein] + H+ + NADH => Butyryl-ACP (n-C4:0ACP) + NAD+ in the cytosol. Enoyl-[acyl-carrier-protein] reductase (NADH) (n-C4:0) (EC 2.3.1.-), no gene assigned.
- H2O + Tetradecenoyl-CoA (n-C14:1CoA) => CoA + H+ + Tetradecenoate (n-C14:1) in the cytosol. Fatty-acid-CoA thioesterase (tetradecenoate), no gene assigned.

Genes: GL50803_14626-t26_1-p1, GL50803_113892-t26_1-p1, GL50803_21118-t26_1-p1, GL50803_9062-t26_1-p1, GL50803_16598-t26_1-p1, GL50803_29307-t26_1-p1, GL50803_16069-t26_1-p1, GL50803_10450-t26_1-p1